RAW264_7_v2 (chebaleksandr/MACROPHAGE_BI_2018): Tyrosine metabolism
Organism: Mus musculus
30 reactions and 30 genes.

1. 34DHPLACOX
   3;4-Dihydroxyphenylacetaldehyde + H2O + Nicotinamide adenine dinucleotide → 3;4-Dihydroxyphenylacetate + 2 H+ + Nicotinamide adenine dinucleotide - reduced  (cytoplasm)
   Genes: (Aldh3a1) or (S0001) or (Aldh1a3) or (Aldh3b1)

2. 34DHPLACOX(NADP)
   3;4-Dihydroxyphenylacetaldehyde + H2O + Nicotinamide adenine dinucleotide phosphate ⇌ 3;4-Dihydroxyphenylacetate + 2 H+ + Nicotinamide adenine dinucleotide phosphate - reduced  (cytoplasm)
   Genes: (S0001) or (Aldh3b1) or (Aldh3a1)

3. 3-Methoxy-4-hydroxyphenylglycolaldehyde:NAD+ oxidoreductase, EC 1.2.1.5
   3-Methoxy-4-hydroxyphenylglycolaldehyde + H2O + Nicotinamide adenine dinucleotide → 3-Methoxy-4-hydroxymandelate + 2 H+ + Nicotinamide adenine dinucleotide - reduced  (cytoplasm)
   Genes: (S0001) or (Aldh1a3) or (Aldh3b1) or (Aldh3a1)

4. 3MOX4HOXPGALDOX(NADP)
   3-Methoxy-4-hydroxyphenylglycolaldehyde + H2O + Nicotinamide adenine dinucleotide phosphate ⇌ 3-Methoxy-4-hydroxymandelate + 2 H+ + Nicotinamide adenine dinucleotide phosphate - reduced  (cytoplasm)
   Genes: (S0001) or (Aldh1a3) or (Aldh3b1) or (Aldh3a1)

5. Hydrogen peroxide synthesis (NADPH dependent), EC 1.6.3.1
   H+ + Nicotinamide adenine dinucleotide phosphate - reduced + O2 → Hydrogen peroxide + Nicotinamide adenine dinucleotide phosphate  (cytoplasm)
   Genes: (Duox1) or (Duox2) or (Duox1)

6. Tyrosine 3-monooxygenase
   O2 + Tetrahydrobiopterin + L-Tyrosine → 3;4-Dihydroxy-L-phenylalanine + Tetrahydrobiopterin-4a-carbinolamine  (cytoplasm)
   Genes: (Th) or (Th) or (Th)

7. 3-Hydroxy-L-tyrosine carboxy-lyase, EC 4.1.1.28
   3;4-Dihydroxy-L-phenylalanine + H+ → CO2 + Dopamine  (cytoplasm)
   Genes: Ddc

8. Dopamine beta-monooxygenase, EC 1.14.17.1
   L-Ascorbate + Dopamine + O2 → Dehydroascorbate + H2O + Norepinephrine  (cytoplasm)
   Genes: (Moxd1) or (Dbh)

9. Noradrenaline N-methyltransferase, EC 2.1.1.28
   S-Adenosyl-L-methionine + Norepinephrine → Adrenaline + S-Adenosyl-L-homocysteine + H+  (cytoplasm)
   Genes: Pnmt

10. 4-[(1R)-1-Hydroxy-2-(methylamino)ethyl]-1,2-benzenediol:oxygen oxidoreductase(deaminating)(flavin-containing), EC 1.4.3.4
   Adrenaline + H2O + O2 → 3;4-Dihydroxymandelaldehyde + Hydrogen peroxide + Methylamine  (cytoplasm)
   Genes: (Maoa) or (Maob)

11. 3,4-Dihydroxyphenylethyleneglycol NAD+ oxidoreductase, EC 1.1.1.1
   3;4-Dihydroxymandelaldehyde + H+ + Nicotinamide adenine dinucleotide - reduced ⇌ 3;4-Dihydroxyphenylethyleneglycol + Nicotinamide adenine dinucleotide  (cytoplasm)
   Genes: (S0001) or (Adh4) or (S0001 and S0001) or (Adh7) or (Adh1 and S0001) or (Adh5) or (Adhfe1) or (S0001 and Adh1)

12. 3,4-Dihydroxymandelaldehyde:NAD+ oxidoreductase, EC 1.2.1.5
   3;4-Dihydroxymandelaldehyde + H2O + Nicotinamide adenine dinucleotide → 3;4-Dihydroxymandelate + 2 H+ + Nicotinamide adenine dinucleotide - reduced  (cytoplasm)
   Genes: (Aldh3b1) or (Aldh3a1) or (Aldh1a3)

13. 34DHXMANDACOX(NADP)
   3;4-Dihydroxymandelaldehyde + H2O + Nicotinamide adenine dinucleotide phosphate ⇌ 3;4-Dihydroxymandelate + 2 H+ + Nicotinamide adenine dinucleotide phosphate - reduced  (cytoplasm)
   Genes: (Aldh3b1) or (S0001)

14. Methylamine:oxygen oxidoreductase (deaminating) (copper-containing), EC 1.4.3.21, 1.4.3.6
   H2O + Methylamine + O2 → Formaldehyde + Hydrogen peroxide + Ammonium  (cytoplasm)
   Genes: (Aoc3) or (Aoc1) or (Aoc2) or (Aoc2)

15. Formaldehyde dehydrogenase, EC 1.1.1.284, 1.2.1.1
   Formaldehyde + Reduced glutathione + Nicotinamide adenine dinucleotide ⇌ S-Formylglutathione + H+ + Nicotinamide adenine dinucleotide - reduced  (cytoplasm)
   Genes: Adh5

16. SFGTH
   S-Formylglutathione + H2O ⇌ Formate + Reduced glutathione + H+  (cytoplasm)
   Genes: Esd

17. Tyrosine:dopa oxidase (dopaquinone producing 2), EC 1.14.18.1
   2 3;4-Dihydroxy-L-phenylalanine + O2 → 2 Dopaquinone + 2 H2O  (cytoplasm)
   Genes: Tyr

18. Dopaquinone isomerase 1
   Dopaquinone ⇌ 2-Carboxy-2;3-dihydro-5;6-dihydroxyindole + H+  (cytoplasm)

19. L-dopachrome isomerase 1
   2 2-Carboxy-2;3-dihydro-5;6-dihydroxyindole + O2 → 2 L-Dopachrome + 2 H2O  (cytoplasm)
   Genes: Tyr

20. Dopachrome tautomerase, EC 5.3.3.12
   L-Dopachrome ⇌ 5;6-Dihydroxyindole-2-carboxylate  (cytoplasm)
   Genes: Dct

21. TYRASE
   5;6-Dihydroxyindole-2-carboxylate → Melanin  (cytoplasm)
   Genes: Tyrp1

22. L-Tyrosine carboxy-lyase, EC 4.1.1.25, 4.1.1.28
   H+ + L-Tyrosine → CO2 + Tyramine  (cytoplasm)
   Genes: Ddc

23. Tyramine:oxygen oxidoreductase(deaminating)(flavin-containing) (cytosol), EC 1.4.3.21, 1.4.3.22, 1.4.3.4
   H2O + O2 + Tyramine → 4-Hydroxyphenylacetaldehyde + Hydrogen peroxide + Ammonium  (cytoplasm)
   Genes: (Maoa) or (Maob)

24. 4HOXPACDOX(NADP)
   4-Hydroxyphenylacetaldehyde + H2O + Nicotinamide adenine dinucleotide phosphate ⇌ 4-Hydroxyphenylacetate + 2 H+ + Nicotinamide adenine dinucleotide phosphate - reduced  (cytoplasm)
   Genes: (S0001) or (Aldh1a3) or (Aldh3b1) or (Aldh3a1)

25. Tyrosine:dopa oxidase, EC 1.14.18.1
   O2 + 2 L-Tyrosine → 2 3;4-Dihydroxy-L-phenylalanine  (cytoplasm)
   Genes: Tyr

26. Tyrosine transaminase, EC 2.6.1.1, 2.6.1.5, 2.6.1.57
   2-Oxoglutarate + L-Tyrosine ⇌ 3-(4-Hydroxyphenyl)pyruvate + L-Glutamate  (cytoplasm)
   Genes: Got1

27. 4 Hydroxyphenylpyruvateoxygen oxidoreductase, EC 1.13.11.27
   3-(4-Hydroxyphenyl)pyruvate + O2 → CO2 + Homogentisate  (cytoplasm)
   Genes: Hpd

28. Homogentisateoxygen 1 2 oxidoreductase  decyclizing, EC 1.13.11.5
   Homogentisate + O2 → 4-Maleylacetoacetate + H+  (cytoplasm)
   Genes: Hgd

29. Maleylacetoacetate isomerase, EC 5.2.1.2
   4-Maleylacetoacetate → 4-Fumarylacetoacetate  (cytoplasm)
   Genes: (Gstz1) or (Gstz1) or (Gstz1)

30. Fumarylacetoacetase, EC 3.7.1.2
   4-Fumarylacetoacetate + H2O → Acetoacetate + Fumarate + H+  (cytoplasm)
   Genes: Fah

Genes: S0001, Adh4, Adh7, Adh1, Adh5, Adhfe1, Aldh3a1, Aldh1a3, Aldh3b1, Hpd, Ddc, Maoa, Maob, Dct, Moxd1, Dbh, Tyr, Fah, Duox1, Duox2, Hgd, Gstz1, Aoc3, Aoc1, Aoc2, Pnmt, Esd, Th, Tyrp1, Got1